Alternate Carbon and Nitrogen source, Hydroxy proline metabolism in an organism or community that the file does not name
Subsystem of 8209 (SBRG/Pseudomonas_putida_GEMs), a genome-scale metabolic model of an organism or community that the file does not name. It holds 3 reactions and 3 genes.
The model file names no subsystems; reactions are grouped by the subsystem or pathway that their identifiers have in BiGG, VMH, KEGG or MetaCyc, so a group may be only a fragment of its pathway.

- Trans 4 Hydroxy L proline <-> Cis 4 Hydroxy D proline in the cytosol. 4 hydroxyproline epimerase (EC 5.1.1.8), encoded by PP_1258.
- Cis 4 Hydroxy D proline + 2 Ferricytochrome c -> 1 pyrroline 4 hydroxy 2 carboxylate + 2 Ferrocytochrome c + H+ in the cytosol. cis 4 hydroxy D proline oxidase, encoded by PP_1255.
- 1 pyrroline 4 hydroxy 2 carboxylate + H2O + H+ -> 2 5 Dioxopentanoate + Ammonium in the cytosol. 1 Pyrroline 4 hydroxy 2 carboxylate aminohydrolase decyclizing (EC 3.5.4.22), encoded by PP_1257.